One subsystem of Rhizobium_leguminosarum_2A1_SEED_model (elenagasl/regolith-fertilization-models), a genome-scale metabolic model of Rhizobium leguminosarum: 18 reactions and 32 genes.
The model file names no subsystems; reactions are grouped by the subsystem or pathway that their identifiers have in BiGG, VMH, KEGG or MetaCyc, so a group may be only a fragment of its pathway.

reaction | equation | compartment | EC | gene rule | PMID
(3R)-3-Hydroxybutanoyl-CoA hydro-lyase | (R)-3-Hydroxybutanoyl-CoA <=> H2O + Crotonyl-CoA | cytosol_0 | 4.2.1.55 | fig|384.1066.peg.3460 | -
N,N-Dimethylformamide amidohydrolase | H2O + DMF <=> Formate + (CH3)2NH | cytosol_0 | 3.5.1.56 | fig|384.1066.peg.5602 or fig|384.1066.peg.6876 | -
Formate:NAD+ oxidoreductase | NAD + Formate => NADH + CO2 | cytosol_0 | 1.17.1.9, 1.2.1.2 | fig|384.1066.peg.7238 or fig|384.1066.peg.4596 | -
Glycerate NAD plus oxidoreductase | NAD + Glycerate <=> NADH + H+ + Tartronate semialdehyde | cytosol_0 | 1.1.1.60 | (fig|384.1066.peg.4388 or fig|384.1066.peg.5673 or fig|384.1066.peg.5701) or (fig|384.1066.peg.4388 or fig|384.1066.peg.5673 or fig|384.1066.peg.5701) | -
hydroxypyruvate aldose ketose isomerase | Hydroxypyruvate <=> Tartronate semialdehyde | cytosol_0 | 5.3.1.22 | fig|384.1066.peg.5693 or fig|384.1066.peg.302 or fig|384.1066.peg.5700 | -
Glycerate NADP plus oxidoreductase | NADP + Glycerate <=> NADPH + H+ + Tartronate semialdehyde | cytosol_0 | 1.1.1.60 | (fig|384.1066.peg.5673 or fig|384.1066.peg.5701 or fig|384.1066.peg.4388) or (fig|384.1066.peg.4388 or fig|384.1066.peg.5673 or fig|384.1066.peg.5701) | -
isocitrate glyoxylate lyase succinate forming | Isocitrate <=> Succinate + Glyoxalate | cytosol_0 | 4.1.3.1 | fig|384.1066.peg.2212 | -
Glycolate:NADP+ oxidoreductase | NADP + Glycolate <=> NADPH + Glyoxalate + H+ | cytosol_0 | 1.1.1.26, 1.1.1.79 | (fig|384.1066.peg.1469 or fig|384.1066.peg.6284) and fig|384.1066.peg.1469 | -
Glycolate:NAD+ oxidoreductase | NAD + Glycolate <=> NADH + Glyoxalate + H+ | cytosol_0 | 1.1.1.26, 1.1.1.29, 1.1.99.14 | (fig|384.1066.peg.1469 and (fig|384.1066.peg.1469 or fig|384.1066.peg.6284)) or fig|384.1066.peg.1469 | -
4 hydroxy 2 oxoglutarate glyoxylate lyase pyruvate forming | 4-Hydroxy-2-oxoglutarate <=> Pyruvate + Glyoxalate | cytosol_0 | 4.1.3.16, 4.1.3.42 | (fig|384.1066.peg.6039 and fig|384.1066.peg.6039) or fig|384.1066.peg.6039 | -
rxn03440 | L-erythro-3-Methylmalyl-CoA <=> H2O + Mesaconyl-CoA | cytosol_0 | 4.2.1.148 | fig|384.1066.peg.3281 or fig|384.1066.peg.7554 or fig|384.1066.peg.2434 or fig|384.1066.peg.636 | -
3 Hydroxybutanoyl CoA NADP plus oxidoreductase | NADP + (R)-3-Hydroxybutanoyl-CoA <=> NADPH + H+ + Acetoacetyl-CoA | cytosol_0 | 1.1.1.36 | fig|384.1066.peg.1188 or fig|384.1066.peg.1188 | -
Oxalate:CoA ligase (AMP-forming) | ATP + CoA + Oxalate <=> PPi + AMP + Oxalyl-CoA | cytosol_0 | 6.2.1.8 | fig|384.1066.peg.4449 | -
10-Formyltetrahydrofolate amidohydrolase | H2O + 10-Formyltetrahydrofolate => Formate + H+ + Tetrahydrofolate | cytosol_0 | 3.5.1.10 | fig|384.1066.peg.6930 or fig|384.1066.peg.1599 or fig|384.1066.peg.6611 or fig|384.1066.peg.736 | -
glycine synthase | NAD + Glycine + Tetrahydrofolate <=> NADH + CO2 + NH3 + 5-10-Methylenetetrahydrofolate | cytosol_0 | 1.4.4.2, 1.8.1.4, 2.1.2.10 | fig|384.1066.peg.3186 | -
2-Phosphoglycolate phosphohydrolase | H2O + 2-Phosphoglycolate => Phosphate + Glycolate | cytosol_0 | 3.1.3.18 | fig|384.1066.peg.2547 or fig|384.1066.peg.4308 or fig|384.1066.peg.4309 | -
Glycolate oxygen 2 oxidoreductase | O2 + Glycolate => H2O2 + Glyoxalate | cytosol_0 | 1.1.3.15 | unknown gene and fig|384.1066.peg.2308 | -
hydroxypyruvate carboxy lyase glycolaldehyde forming | H+ + Hydroxypyruvate <=> CO2 + Glycolaldehyde | cytosol_0 | 4.1.1.40 | fig|384.1066.peg.571 or fig|384.1066.peg.3905 | -

Subsystem: Glyoxylate and dicarboxylate metabolism